superpathway of chorismate metabolism in Limosilactobacillus fermentum
Subsystem of Lactobacillus fermentum strain 222 (Tjmoutinho/Lactobacillus), a genome-scale metabolic model of Limosilactobacillus fermentum. It holds 3 reactions and 1 gene.
The model file names no subsystems; reactions are grouped by the subsystem or pathway that their identifiers have in BiGG, VMH, KEGG or MetaCyc, so a group may be only a fragment of its pathway.

1. GTP 7,8-8,9-dihydrolase (rxn00299_c), EC 3.5.4.16
   H2O + GTP => Formate + H+ + 7,8-Dihydroneopterin 3'-triphosphate  (cytosol)
   Genes: 1613__SBML_DOT$SBML_DOT__peg_._281

2. 1,4-dihydroxy-2-naphthoate octaprenyltransferase (rxn08333_c), EC 2.5.1.74
   1-4-Dihydroxy-2-naphthoate + Farnesylfarnesylgeraniol => CO2 + PPi + 2-Demethylmenaquinol 8  (cytosol)

3. S-adenosylmethione:2-demthylmenaquinole methyltransferase (menaquinone 8) (rxn08130_c), EC 2.1.1.163
   S-Adenosyl-L-methionine + 2-Demethylmenaquinol 8 => S-Adenosyl-homocysteine + H+ + Menaquinol 8  (cytosol)